Reactions with no subsystem in Homo sapiens (part 16 of 17)
Subsystem of EC_HMR (SysBioChalmers/EnzymeConstrained_humanModels), a genome-scale metabolic model of Homo sapiens. It holds 5179 reactions.

4492. (reversible) (arm)
   (6Z,9Z,12Z,15Z,18Z)-tetracosapentaenoyl-CoA + AMP + PPi → pmet_HMR_3000_REV  (endoplasmic reticulum)

4493. (reversible) (arm)
   (4Z,7Z,10Z,13Z,16Z)-docosapentaenoyl-CoA + AMP + PPi → pmet_HMR_3001_REV  (endoplasmic reticulum)

4494. (reversible) (arm)
   (11Z,14Z)-eicosadienoyl-CoA + AMP + PPi → pmet_HMR_3002_REV  (endoplasmic reticulum)

4495. (reversible) (arm)
   (13Z,16Z)-docosadienoyl-CoA + AMP + PPi → pmet_HMR_3003_REV  (endoplasmic reticulum)

4496. (reversible) (arm)
   9-hydroxyoctadecadienoate + H2O + NADP+ → pmet_HMR_2438_REV  (cytosol)

4497. (reversible) (arm)
   9,10-hydroxyoctadec-12(Z)-enoate → pmet_HMR_2459_REV  (cytosol)

4498. (reversible) (arm)
   9,10-hydroxyoctadec-12(Z)-enoate → pmet_HMR_2460_REV  (endoplasmic reticulum)

4499. (reversible) (arm)
   9-hydroxy-10-O-D-glucuronoside-(12Z)-octadecenoate + UDP → pmet_HMR_2461_REV  (cytosol)

4500. (reversible) (arm)
   9,10-hydroxyoctadec-12(Z)-enoate + UDP-glucuronate → pmet_HMR_2463_REV  (cytosol)

4501. (reversible) (arm)
   12,13-hydroxyoctadec-9(z)-enoate → pmet_HMR_2465_REV  (cytosol)

4502. (reversible) (arm)
   12,13-hydroxyoctadec-9(z)-enoate → pmet_HMR_2466_REV  (endoplasmic reticulum)

4503. (reversible) (arm)
   12-hydroxy-13-O-D-glucuronoside-octadec-(9Z)-enoate + UDP → pmet_HMR_2467_REV  (cytosol)

4504. (reversible) (arm)
   12-O-D-glucuronoside-13-hydroxyoctadec-(9Z)-enoate + UDP → pmet_HMR_2469_REV  (cytosol)

4505. (reversible) (arm)
   5-oxo-EPE + H+ + NADPH → pmet_HMR_2546_REV  (cytosol)

4506. (reversible) (arm)
   prostaglandin E3 → pmet_HMR_2583_REV  (cytosol)

4507. (reversible) (arm)
   prostaglandin E3 → pmet_HMR_2584_REV  (nucleus)

4508. (reversible) (arm)
   3-oxo-(6Z,9Z,12Z)-octadecatrienoyl-CoA + H+ + NADH → pmet_HMR_3454_REV  (mitochondria)

4509. (reversible) (arm)
   3-oxo-(6Z,9Z,12Z)-octadecatrienoyl-CoA + CoA → pmet_HMR_3455_REV  (mitochondria)

4510. (reversible) (arm)
   (3Z,7Z,10Z)-hexadecatrienoyl-CoA + NADP+ → pmet_HMR_3457_REV  (mitochondria)

4511. (reversible) (arm)
   5-oxo-ETE + H+ + NADPH → pmet_HMR_0973_REV  (cytosol)

4512. (reversible) (arm)
   5-oxo-12-HETE + H+ + NADPH → pmet_HMR_0980_REV  (cytosol)

4513. (reversible) (arm)
   15(S)-HPETE + 2 GSH → pmet_HMR_0988_REV  (cytosol)

4514. (reversible) (arm)
   15H-11,12-EETA → pmet_HMR_0991_REV  (cytosol)

4515. (reversible) (arm)
   15H-11,12-EETA + H2O → pmet_HMR_0992_REV  (cytosol)

4516. (reversible) (arm)
   15(S)-HPETE → pmet_HMR_0993_REV  (cytosol)

4517. (reversible) (arm)
   11h-14,15-EETA + H2O → pmet_HMR_0994_REV  (cytosol)

4518. (reversible) (arm)
   15-epi-lipoxin A4 → pmet_HMR_1002_REV  (cytosol)

4519. (reversible) (arm)
   15-epi-lipoxin A4 → pmet_HMR_1004_REV  (endoplasmic reticulum)

4520. (reversible) (arm)
   15-epi-lipoxin B4 → pmet_HMR_1006_REV  (cytosol)

4521. (reversible) (arm)
   15-epi-lipoxin B4 → pmet_HMR_1008_REV  (endoplasmic reticulum)

4522. (reversible) (arm)
   lipoxin B4 → pmet_HMR_1020_REV  (cytosol)

4523. (reversible) (arm)
   lipoxin B4 → pmet_HMR_1021_REV  (nucleus)

4524. (reversible) (arm)
   lipoxin B4 → pmet_HMR_1022_REV  (endoplasmic reticulum)

4525. (reversible) (arm)
   lipoxin A4 → pmet_HMR_1025_REV  (cytosol)

4526. (reversible) (arm)
   lipoxin A4 → pmet_HMR_1026_REV  (nucleus)

4527. (reversible) (arm)
   lipoxin A4 → pmet_HMR_1027_REV  (endoplasmic reticulum)

4528. (reversible) (arm)
   hepoxilin A3 → pmet_HMR_1043_REV  (cytosol)

4529. (reversible) (arm)
   hepoxilin A3 → pmet_HMR_1045_REV  (extracellular)

4530. (reversible) (arm)
   hepoxilin A3 → pmet_HMR_1049_REV  (endoplasmic reticulum)

4531. (reversible) (arm)
   hepoxilin A3-c → pmet_HMR_1050_REV  (cytosol)

4532. (reversible) (arm)
   hepoxilin A3-c → pmet_HMR_1053_REV  (endoplasmic reticulum)

4533. (reversible) (arm)
   trioxilin A3 → pmet_HMR_1055_REV  (cytosol)

4534. (reversible) (arm)
   trioxilin A3 → pmet_HMR_1057_REV  (endoplasmic reticulum)

4535. (reversible) (arm)
   12-hetre + NAD+ → pmet_HMR_1074_REV  (cytosol)

4536. (reversible) (arm)
   acetyl-CoA + leukotriene E4 → pmet_HMR_1091_REV  (nucleus)

4537. (reversible) (arm)
   H+ + leukotriene A4 + NADPH + O2 → pmet_HMR_1093_REV  (cytosol)

4538. (reversible) (arm)
   15-oxo-lipoxin A4 + H+ + NADPH → pmet_HMR_1098_REV  (cytosol)

4539. (reversible) (arm)
   12-oxo-20-carboxy-LTB4 + H+ + NADPH → pmet_HMR_1116_REV  (cytosol)

4540. (reversible) (arm)
   12-oxo-20-carboxy-LTB4 + H+ + NADPH → pmet_HMR_1117_REV  (endoplasmic reticulum)

4541. (reversible) (arm)
   12-oxo-c-LTB3 → pmet_HMR_1119_REV  (cytosol)

4542. (reversible) (arm)
   12-oxo-c-LTB3 → pmet_HMR_1120_REV  (mitochondria)

4543. (reversible) (arm)
   12-oxo-c-LTB3 → pmet_HMR_1121_REV  (endoplasmic reticulum)

4544. (reversible) (arm)
   12-oxo-c-LTB3 + H+ + NADPH → pmet_HMR_1123_REV  (cytosol)

4545. (reversible) (arm)
   12-oxo-c-LTB3 + H+ + NADPH → pmet_HMR_1124_REV  (mitochondria)

4546. (reversible) (arm)
   20-oxo-LTB4 + H+ + NADH → pmet_HMR_1129_REV  (cytosol)

4547. (reversible) (arm)
   20-oxo-LTB4 + H+ + NADH → pmet_HMR_1130_REV  (mitochondria)

4548. (reversible) (arm)
   20-oxo-LTB4 + H+ + NADH → pmet_HMR_1131_REV  (endoplasmic reticulum)

4549. (reversible) (arm)
   20-oxo-LTB4 + H2O + NAD+ → pmet_HMR_1132_REV  (cytosol)

4550. (reversible) (arm)
   20-oxo-LTB4 + H2O + NAD+ → pmet_HMR_1133_REV  (mitochondria)

4551. (reversible) (arm)
   20-oxo-LTB4 + H2O + NAD+ → pmet_HMR_1134_REV  (endoplasmic reticulum)

4552. (reversible) (arm)
   6-trans-LTB4 + NADP+ → pmet_HMR_1146_REV  (cytosol)

4553. (reversible) (arm)
   6-trans-LTB4 + NADP+ → pmet_HMR_1147_REV  (mitochondria)

4554. (reversible) (arm)
   6,7-dihydro-5-oxo-LTB4 + NADP+ → pmet_HMR_1149_REV  (cytosol)

4555. (reversible) (arm)
   6,7-dihydro-5-oxo-LTB4 + NADP+ → pmet_HMR_1150_REV  (mitochondria)

4556. (reversible) (arm)
   6,7-dihydro-5-oxo-LTB4 + NADP+ → pmet_HMR_1151_REV  (endoplasmic reticulum)

4557. (reversible) (arm)
   6,7-dihydro-LTB4 + NADP+ → pmet_HMR_1153_REV  (cytosol)

4558. (reversible) (arm)
   6,7-dihydro-LTB4 + NADP+ → pmet_HMR_1154_REV  (mitochondria)

4559. (reversible) (arm)
   6,7-dihydro-LTB4 + NADP+ → pmet_HMR_1155_REV  (endoplasmic reticulum)

4560. (reversible) (arm)
   6,7-dihydro-5-oxo-LTB4 + ATP + CoA → pmet_HMR_1157_REV  (cytosol)

4561. (reversible) (arm)
   6,7-dihydro-5-oxo-LTB4 + ATP + CoA → pmet_HMR_1158_REV  (mitochondria)

4562. (reversible) (arm)
   6,7-dihydro-5-oxo-LTB4 + ATP + CoA → pmet_HMR_1159_REV  (endoplasmic reticulum)

4563. (reversible) (arm)
   6-trans-12-epi-LTB4 + NADP+ → pmet_HMR_1190_REV  (cytosol)

4564. (reversible) (arm)
   6-trans-12-epi-LTB4 + NADP+ → pmet_HMR_1191_REV  (mitochondria)

4565. (reversible) (arm)
   6,7-dihydro-5-oxo-12-epi-LTB4 + NADP+ → pmet_HMR_1193_REV  (cytosol)

4566. (reversible) (arm)
   6,7-dihydro-5-oxo-12-epi-LTB4 + NADP+ → pmet_HMR_1194_REV  (mitochondria)

4567. (reversible) (arm)
   6,7-dihydro-5-oxo-12-epi-LTB4 + NADP+ → pmet_HMR_1195_REV  (endoplasmic reticulum)

4568. (reversible) (arm)
   6,7-dihydro-5-oxo-12-epi-LTB4 + ATP + CoA → pmet_HMR_1200_REV  (cytosol)

4569. (reversible) (arm)
   6,7-dihydro-5-oxo-12-epi-LTB4 + ATP + CoA → pmet_HMR_1201_REV  (mitochondria)

4570. (reversible) (arm)
   6,7-dihydro-5-oxo-12-epi-LTB4 + ATP + CoA → pmet_HMR_1202_REV  (endoplasmic reticulum)

4571. (reversible) (arm)
   20-CoA-20-oxo-LTB4 + AMP + PPi → pmet_HMR_1248_REV  (cytosol)

4572. (reversible) (arm)
   20-CoA-20-oxo-LTB4 + AMP + PPi → pmet_HMR_1249_REV  (mitochondria)

4573. (reversible) (arm)
   20-CoA-20-oxo-LTB4 + AMP + PPi → pmet_HMR_1250_REV  (endoplasmic reticulum)

4574. (reversible) (arm)
   10,11-dihydro-LTB4 + ATP + CoA → pmet_HMR_1263_REV  (cytosol)

4575. (reversible) (arm)
   10,11-dihydro-LTB4 + ATP + CoA → pmet_HMR_1264_REV  (mitochondria)

4576. (reversible) (arm)
   10,11-dihydro-LTB4 + ATP + CoA → pmet_HMR_1265_REV  (endoplasmic reticulum)

4577. (reversible) (arm)
   10,11-dihydro-12-oxo-LTB4 + H+ + NADPH → pmet_HMR_1280_REV  (cytosol)

4578. (reversible) (arm)
   10,11-dihydro-12-oxo-LTB4 + H+ + NADPH → pmet_HMR_1281_REV  (mitochondria)

4579. (reversible) (arm)
   glutamate + LTD4 → pmet_HMR_8548_REV  (endoplasmic reticulum)

4580. (reversible) (arm)
   prostaglandin H2 → pmet_HMR_8559_REV  (endoplasmic reticulum)

4581. (reversible) (arm)
   prostaglandin H2 → pmet_HMR_8560_REV  (endoplasmic reticulum)

4582. (reversible) (arm)
   CoA + O-butanoylcarnitine → pmet_HMR_0159_REV  (cytosol)

4583. (reversible) (arm)
   L-carnitine + propanoyl-CoA → pmet_HMR_2594_REV  (cytosol)

4584. (reversible) (arm)
   L-carnitine + malonyl-CoA → pmet_HMR_2599_REV  (cytosol)

4585. (reversible) (arm)
   lauroyl-CoA + L-carnitine → pmet_HMR_2602_REV  (cytosol)

4586. (reversible) (arm)
   L-carnitine + tridecanoyl-CoA → pmet_HMR_2605_REV  (cytosol)

4587. (reversible) (arm)
   L-carnitine + myristoyl-CoA → pmet_HMR_2608_REV  (cytosol)

4588. (reversible) (arm)
   CoA + tetradecenoylcarnitine(5) → pmet_HMR_2611_REV  (cytosol)

4589. (reversible) (arm)
   CoA + tetradecenoylcarnitine(7) → pmet_HMR_2614_REV  (cytosol)

4590. (reversible) (arm)
   CoA + tetradecenoylcarnitine(9) → pmet_HMR_2620_REV  (cytosol)

4591. (reversible) (arm)
   L-carnitine + pentadecanoyl-CoA → pmet_HMR_2623_REV  (cytosol)

4592. (reversible) (arm)
   L-carnitine + palmitoyl-CoA → pmet_HMR_2626_REV  (cytosol)

4593. (reversible) (arm)
   CoA + hexadecenoylcarnitine(9) → pmet_HMR_2633_REV  (cytosol)

4594. (reversible) (arm)
   L-carnitine + palmitoleoyl-CoA → pmet_HMR_2636_REV  (cytosol)

4595. (reversible) (arm)
   heptadecanoyl-CoA + L-carnitine → pmet_HMR_2642_REV  (cytosol)

4596. (reversible) (arm)
   CoA + heptadecenoylcarnitine(7) → pmet_HMR_2648_REV  (cytosol)

4597. (reversible) (arm)
   CoA + heptadecenoylcarnitine(8) → pmet_HMR_2651_REV  (cytosol)

4598. (reversible) (arm)
   L-carnitine + stearoyl-CoA → pmet_HMR_2654_REV  (cytosol)

4599. (reversible) (arm)
   CoA + octadecenoylcarnitine(5) → pmet_HMR_2657_REV  (cytosol)

4600. (reversible) (arm)
   cis-vaccenoyl-CoA + L-carnitine → pmet_HMR_2660_REV  (cytosol)

4601. (reversible) (arm)
   L-carnitine + oleoyl-CoA → pmet_HMR_2663_REV  (cytosol)

4602. (reversible) (arm)
   (9E)-octadecenoylcarnitine + CoA → pmet_HMR_2666_REV  (cytosol)

4603. (reversible) (arm)
   CoA + octadecenoylcarnitine(11) → pmet_HMR_2669_REV  (cytosol)

4604. (reversible) (arm)
   (6Z,9Z)-octadecadienoylcarnitine + CoA → pmet_HMR_2672_REV  (cytosol)

4605. (reversible) (arm)
   L-carnitine + nonadecanoyl-CoA → pmet_HMR_2675_REV  (cytosol)

4606. (reversible) (arm)
   eicosanoyl-CoA + L-carnitine → pmet_HMR_2678_REV  (cytosol)

4607. (reversible) (arm)
   CoA + eicosenoylcarnitine(7) → pmet_HMR_2681_REV  (cytosol)

4608. (reversible) (arm)
   CoA + eicosenoylcarnitine(9) → pmet_HMR_2684_REV  (cytosol)

4609. (reversible) (arm)
   CoA + eicosenoylcarnitine(11) → pmet_HMR_2687_REV  (cytosol)

4610. (reversible) (arm)
   (8Z,11Z)-eicosadienoylcarnitine + CoA → pmet_HMR_2690_REV  (cytosol)

4611. (reversible) (arm)
   (5Z,8Z,11Z)-eicosatrienoylcarnitine + CoA → pmet_HMR_2693_REV  (cytosol)

4612. (reversible) (arm)
   heneicosanoyl-CoA + L-carnitine → pmet_HMR_2699_REV  (cytosol)

4613. (reversible) (arm)
   docosanoyl-CoA + L-carnitine → pmet_HMR_2702_REV  (cytosol)

4614. (reversible) (arm)
   CoA + docosenoylcarnitine → pmet_HMR_2705_REV  (cytosol)

4615. (reversible) (arm)
   CoA + docosenoylcarnitine(11) → pmet_HMR_2708_REV  (cytosol)

4616. (reversible) (arm)
   L-carnitine + linolenoyl-CoA → pmet_HMR_2711_REV  (cytosol)

4617. (reversible) (arm)
   (6Z,9Z,12Z,15Z)-octadecatetraenoylcarnitine + CoA → pmet_HMR_2714_REV  (cytosol)

4618. (reversible) (arm)
   (8Z,11Z,14Z,17Z)-eicosatetraenoylcarnitine + CoA → pmet_HMR_2717_REV  (cytosol)

4619. (reversible) (arm)
   (5Z,8Z,11Z,14Z,17Z)-eicosapentaenoylcarnitine + CoA → pmet_HMR_2720_REV  (cytosol)

4620. (reversible) (arm)
   (7Z,10Z,13Z,16Z,19Z)-docosapentaenoylcarnitine + CoA → pmet_HMR_2726_REV  (cytosol)

4621. (reversible) (arm)
   CoA + docosahexaenoylcarnitine → pmet_HMR_2730_REV  (cytosol)

4622. (reversible) (arm)
   (11Z,14Z,17Z)-eicosatrienoylcarnitine + CoA → pmet_HMR_2733_REV  (cytosol)

4623. (reversible) (arm)
   13,16,19-docosatrienoylcarnitine + CoA → pmet_HMR_2736_REV  (cytosol)

4624. (reversible) (arm)
   10,13,16,19-docosatetraenoylcarnitine + CoA → pmet_HMR_2739_REV  (cytosol)

4625. (reversible) (arm)
   L-carnitine + linoleoyl-CoA → pmet_HMR_2742_REV  (cytosol)

4626. (reversible) (arm)
   gamma-linolenoyl-CoA + L-carnitine → pmet_HMR_2746_REV  (cytosol)

4627. (reversible) (arm)
   dihomo-gamma-linolenoyl-CoA + L-carnitine → pmet_HMR_2752_REV  (cytosol)

4628. (reversible) (arm)
   arachidonyl-CoA + L-carnitine → pmet_HMR_2755_REV  (cytosol)

4629. (reversible) (arm)
   CoA + ocosatetraenoylcarnitine → pmet_HMR_2759_REV  (cytosol)

4630. (reversible) (arm)
   (4Z,7Z,10Z,13Z,16Z)-docosapentaenoylcarnitine + CoA → pmet_HMR_2762_REV  (cytosol)

4631. (reversible) (arm)
   CoA + eicosadienoylcarnitine → pmet_HMR_2768_REV  (cytosol)

4632. (reversible) (arm)
   (13Z,16Z)-docosadienoylcarnitine + CoA → pmet_HMR_2771_REV  (cytosol)

4633. (reversible) (arm)
   10,13,16-docosatrienoylcarnitine + CoA → pmet_HMR_2774_REV  (cytosol)

4634. (reversible) (arm)
   12,15,18,21-tetracosatetraenoylcarnitine + CoA → pmet_HMR_2877_REV  (cytosol)

4635. (reversible) (arm)
   L-carnitine + octanoyl-CoA → pmet_HMR_3032_REV  (cytosol)

4636. (reversible) (arm)
   butyryl-CoA + L-carnitine → pmet_HMR_0161_REV  (mitochondria)

4637. (reversible) (arm)
   acetyl-CoA + L-carnitine → pmet_HMR_2593_REV  (mitochondria)

4638. (reversible) (arm)
   L-carnitine + propanoyl-CoA → pmet_HMR_2598_REV  (mitochondria)

4639. (reversible) (arm)
   L-carnitine + malonyl-CoA → pmet_HMR_2601_REV  (mitochondria)

4640. (reversible) (arm)
   lauroyl-CoA + L-carnitine → pmet_HMR_2604_REV  (mitochondria)

4641. (reversible) (arm)
   L-carnitine + tridecanoyl-CoA → pmet_HMR_2607_REV  (mitochondria)

4642. (reversible) (arm)
   L-carnitine + myristoyl-CoA → pmet_HMR_2610_REV  (mitochondria)

4643. (reversible) (arm)
   CoA + tetradecenoylcarnitine(5) → pmet_HMR_2613_REV  (mitochondria)

4644. (reversible) (arm)
   CoA + tetradecenoylcarnitine(7) → pmet_HMR_2618_REV  (mitochondria)

4645. (reversible) (arm)
   CoA + tetradecenoylcarnitine(9) → pmet_HMR_2622_REV  (mitochondria)

4646. (reversible) (arm)
   L-carnitine + pentadecanoyl-CoA → pmet_HMR_2625_REV  (mitochondria)

4647. (reversible) (arm)
   L-carnitine + palmitoyl-CoA → pmet_HMR_2630_REV  (mitochondria)

4648. (reversible) (arm)
   CoA + hexadecenoylcarnitine(9) → pmet_HMR_2635_REV  (mitochondria)

4649. (reversible) (arm)
   L-carnitine + palmitoleoyl-CoA → pmet_HMR_2640_REV  (mitochondria)

4650. (reversible) (arm)
   heptadecanoyl-CoA + L-carnitine → pmet_HMR_2646_REV  (mitochondria)

4651. (reversible) (arm)
   CoA + heptadecenoylcarnitine(7) → pmet_HMR_2650_REV  (mitochondria)

4652. (reversible) (arm)
   CoA + heptadecenoylcarnitine(8) → pmet_HMR_2653_REV  (mitochondria)

4653. (reversible) (arm)
   L-carnitine + stearoyl-CoA → pmet_HMR_2656_REV  (mitochondria)

4654. (reversible) (arm)
   CoA + octadecenoylcarnitine(5) → pmet_HMR_2659_REV  (mitochondria)

4655. (reversible) (arm)
   cis-vaccenoyl-CoA + L-carnitine → pmet_HMR_2662_REV  (mitochondria)

4656. (reversible) (arm)
   L-carnitine + oleoyl-CoA → pmet_HMR_2665_REV  (mitochondria)

4657. (reversible) (arm)
   (9E)-octadecenoylcarnitine + CoA → pmet_HMR_2668_REV  (mitochondria)

4658. (reversible) (arm)
   CoA + octadecenoylcarnitine(11) → pmet_HMR_2671_REV  (mitochondria)

4659. (reversible) (arm)
   (6Z,9Z)-octadecadienoylcarnitine + CoA → pmet_HMR_2674_REV  (mitochondria)

4660. (reversible) (arm)
   L-carnitine + nonadecanoyl-CoA → pmet_HMR_2677_REV  (mitochondria)

4661. (reversible) (arm)
   eicosanoyl-CoA + L-carnitine → pmet_HMR_2680_REV  (mitochondria)

4662. (reversible) (arm)
   CoA + eicosenoylcarnitine(7) → pmet_HMR_2683_REV  (mitochondria)

4663. (reversible) (arm)
   CoA + eicosenoylcarnitine(9) → pmet_HMR_2686_REV  (mitochondria)

4664. (reversible) (arm)
   CoA + eicosenoylcarnitine(11) → pmet_HMR_2689_REV  (mitochondria)

4665. (reversible) (arm)
   (8Z,11Z)-eicosadienoylcarnitine + CoA → pmet_HMR_2692_REV  (mitochondria)

4666. (reversible) (arm)
   (5Z,8Z,11Z)-eicosatrienoylcarnitine + CoA → pmet_HMR_2697_REV  (mitochondria)

4667. (reversible) (arm)
   heneicosanoyl-CoA + L-carnitine → pmet_HMR_2701_REV  (mitochondria)

4668. (reversible) (arm)
   docosanoyl-CoA + L-carnitine → pmet_HMR_2704_REV  (mitochondria)

4669. (reversible) (arm)
   CoA + docosenoylcarnitine → pmet_HMR_2707_REV  (mitochondria)

4670. (reversible) (arm)
   CoA + docosenoylcarnitine(11) → pmet_HMR_2710_REV  (mitochondria)

4671. (reversible) (arm)
   L-carnitine + linolenoyl-CoA → pmet_HMR_2713_REV  (mitochondria)

4672. (reversible) (arm)
   (6Z,9Z,12Z,15Z)-octadecatetraenoylcarnitine + CoA → pmet_HMR_2716_REV  (mitochondria)

4673. (reversible) (arm)
   (8Z,11Z,14Z,17Z)-eicosatetraenoylcarnitine + CoA → pmet_HMR_2719_REV  (mitochondria)

4674. (reversible) (arm)
   (5Z,8Z,11Z,14Z,17Z)-eicosapentaenoylcarnitine + CoA → pmet_HMR_2724_REV  (mitochondria)

4675. (reversible) (arm)
   (7Z,10Z,13Z,16Z,19Z)-docosapentaenoylcarnitine + CoA → pmet_HMR_2729_REV  (mitochondria)

4676. (reversible) (arm)
   CoA + docosahexaenoylcarnitine → pmet_HMR_2732_REV  (mitochondria)

4677. (reversible) (arm)
   (11Z,14Z,17Z)-eicosatrienoylcarnitine + CoA → pmet_HMR_2735_REV  (mitochondria)

4678. (reversible) (arm)
   13,16,19-docosatrienoylcarnitine + CoA → pmet_HMR_2738_REV  (mitochondria)

4679. (reversible) (arm)
   10,13,16,19-docosatetraenoylcarnitine + CoA → pmet_HMR_2741_REV  (mitochondria)

4680. (reversible) (arm)
   gamma-linolenoyl-CoA + L-carnitine → pmet_HMR_2750_REV  (mitochondria)

4681. (reversible) (arm)
   dihomo-gamma-linolenoyl-CoA + L-carnitine → pmet_HMR_2754_REV  (mitochondria)

4682. (reversible) (arm)
   arachidonyl-CoA + L-carnitine → pmet_HMR_2758_REV  (mitochondria)

4683. (reversible) (arm)
   CoA + ocosatetraenoylcarnitine → pmet_HMR_2761_REV  (mitochondria)

4684. (reversible) (arm)
   (4Z,7Z,10Z,13Z,16Z)-docosapentaenoylcarnitine + CoA → pmet_HMR_2766_REV  (mitochondria)

4685. (reversible) (arm)
   CoA + eicosadienoylcarnitine → pmet_HMR_2770_REV  (mitochondria)

4686. (reversible) (arm)
   (13Z,16Z)-docosadienoylcarnitine + CoA → pmet_HMR_2773_REV  (mitochondria)

4687. (reversible) (arm)
   10,13,16-docosatrienoylcarnitine + CoA → pmet_HMR_2776_REV  (mitochondria)

4688. (reversible) (arm)
   L-carnitine + tricosanoyl-CoA → pmet_HMR_2906_REV  (cytosol)

4689. (reversible) (arm)
   L-carnitine + tetracosanoyl-CoA → pmet_HMR_2909_REV  (cytosol)

4690. (reversible) (arm)
   (15Z)-tetracosenoylcarnitine + CoA → pmet_HMR_2912_REV  (cytosol)

4691. (reversible) (arm)
   hexacosanoyl-CoA + L-carnitine → pmet_HMR_2915_REV  (cytosol)

4692. (reversible) (arm)
   hexacosenoyl-CoA + L-carnitine → pmet_HMR_2918_REV  (cytosol)

4693. (reversible) (arm)
   (9Z,12Z,15Z,18Z,21Z)-tetracosapentaenoylcarnitine + CoA → pmet_HMR_2921_REV  (cytosol)

4694. (reversible) (arm)
   (9Z,12Z,15Z,18Z)-tetracosatetraenoylcarnitine + CoA → pmet_HMR_2924_REV  (cytosol)

4695. (reversible) (arm)
   (6Z,9Z,12Z,15Z,18Z)-tetracosapentaenoylcarnitine + CoA → pmet_HMR_2927_REV  (cytosol)

4696. (reversible) (arm)
   (6Z,9Z,12Z,15Z,18Z,21Z)-tetracosahexaenoylcarnitine + CoA → pmet_HMR_2930_REV  (cytosol)

4697. (reversible) (arm)
   (5Z)-dodecenoyl-CoA → pmet_HMR_3272_REV  (mitochondria)

4698. (reversible) (arm)
   (3Z)-dodecenoyl-CoA → pmet_HMR_3239_REV  (mitochondria)

4699. (reversible) (arm)
   trans-3-decenoyl-CoA → pmet_HMR_3298_REV  (mitochondria)

4700. (reversible) (arm)
   6(R)-hydroxy-tetradeca-(2E,8Z)-dienoate + NADP+ → pmet_HMR_1181_REV  (mitochondria)

4701. (reversible) (arm)
   8(S)-hydroxy-hexadeca-(2E,6E,10Z)-trienoate + H2O → pmet_HMR_1219_REV  (mitochondria)

4702. (reversible) (arm)
   3-oxo-8(S)-hydroxy-hexadeca-(6E,10Z)-dienoate + H+ + NADH → pmet_HMR_1220_REV  (mitochondria)

4703. (reversible) (arm)
   6(S)-hydroxy-tetradeca-(4E,8Z)-dienoate + acetyl-CoA → pmet_HMR_1221_REV  (mitochondria)

4704. (reversible) (arm)
   6(S)-hydroxy-tetradeca-(2E,8Z)-dienoate + NADP+ → pmet_HMR_1222_REV  (mitochondria)

4705. (reversible) (arm)
   3alpha,7alpha,12alpha-trihydroxy-5beta-24-oxocholestanoyl-CoA + H+ + NADH → pmet_HMR_1651_REV  (mitochondria)

4706. (reversible) (arm)
   5alpha-pregnane-3,20-dione + H+ + NADPH → pmet_HMR_2003_REV  (cytosol)

4707. (reversible) (arm)
   5alpha-androstane-3,17-dione + NADP+ → pmet_HMR_2015_REV  (endoplasmic reticulum)

4708. (reversible) (arm)
   androstenediol + H+ + NAD+ → pmet_HMR_2022_REV  (cytosol)

4709. (reversible) (arm)
   androstenediol + H+ + NAD+ → pmet_HMR_2024_REV  (endoplasmic reticulum)

4710. (reversible) (arm)
   2-hydroxyestradiol-17beta + SAM → pmet_HMR_2044_REV  (cytosol)

4711. (reversible) (arm)
   2-methoxyestradiol-17beta + SAH → pmet_HMR_2045_REV  (cytosol)

4712. (reversible) (arm)
   4-methoxy-17beta-estradiol + SAH → pmet_HMR_2048_REV  (cytosol)

4713. (reversible) (arm)
   4-methoxyestrone + SAH → pmet_HMR_2052_REV  (cytosol)

4714. (reversible) (arm)
   2-methoxyestrone + SAH → pmet_HMR_2058_REV  (cytosol)

4715. (reversible) (arm)
   2-methoxyestrone + SAH → pmet_HMR_2059_REV  (endoplasmic reticulum)

4716. (reversible) (arm)
   2-hydroxyestrone + SAM → pmet_HMR_2060_REV  (cytosol)

4717. (reversible) (arm)
   estrone-2,3-semiquinone + 2 H+ + H2O → pmet_HMR_2061_REV  (cytosol)

4718. (reversible) (arm)
   estrone-2,3-semiquinone + 2 H+ + H2O → pmet_HMR_2062_REV  (lysosome)

4719. (reversible) (arm)
   estrone-2,3-semiquinone + 2 H+ + H2O → pmet_HMR_2063_REV  (endoplasmic reticulum)

4720. (reversible) (arm)
   estrone-2,3-quinone + GSH → pmet_HMR_2068_REV  (cytosol)

4721. (reversible) (arm)
   estrone-2,3-quinone + GSH → pmet_HMR_2069_REV  (mitochondria)

4722. (reversible) (arm)
   estrone-2,3-quinone + GSH → pmet_HMR_2070_REV  (endoplasmic reticulum)

4723. (reversible) (arm)
   estrone-2,3-quinone + GSH → pmet_HMR_2072_REV  (cytosol)

4724. (reversible) (arm)
   estrone-2,3-quinone + GSH → pmet_HMR_2073_REV  (mitochondria)

4725. (reversible) (arm)
   estrone-2,3-quinone + GSH → pmet_HMR_2074_REV  (endoplasmic reticulum)

4726. (reversible) (arm)
   estrone-3,4-semiquinone + 2 H+ + H2O → pmet_HMR_2076_REV  (cytosol)

4727. (reversible) (arm)
   estrone-3,4-semiquinone + 2 H+ + H2O → pmet_HMR_2077_REV  (lysosome)

4728. (reversible) (arm)
   estrone-3,4-semiquinone + 2 H+ + H2O → pmet_HMR_2078_REV  (endoplasmic reticulum)

4729. (reversible) (arm)
   estrone-3,4-quinone + GSH → pmet_HMR_2083_REV  (cytosol)

4730. (reversible) (arm)
   estrone-3,4-quinone + GSH → pmet_HMR_2084_REV  (mitochondria)

4731. (reversible) (arm)
   estrone-3,4-quinone + GSH → pmet_HMR_2085_REV  (endoplasmic reticulum)

4732. (reversible) (arm)
   4-hydroxy-17beta-estradiol + H2O2 → pmet_HMR_2088_REV  (cytosol)

4733. (reversible) (arm)
   4-hydroxy-17beta-estradiol + H2O2 → pmet_HMR_2089_REV  (lysosome)

4734. (reversible) (arm)
   4-hydroxy-17beta-estradiol-2-S-glutathione → pmet_HMR_2095_REV  (cytosol)

4735. (reversible) (arm)
   4-hydroxy-17beta-estradiol-2-S-glutathione → pmet_HMR_2096_REV  (mitochondria)

4736. (reversible) (arm)
   4-hydroxy-17beta-estradiol-2-S-glutathione → pmet_HMR_2097_REV  (endoplasmic reticulum)

4737. (reversible) (arm)
   2-hydroxyestradiol-17beta + H2O2 → pmet_HMR_2099_REV  (cytosol)

4738. (reversible) (arm)
   2-hydroxyestradiol-17beta + H2O2 → pmet_HMR_2100_REV  (lysosome)

4739. (reversible) (arm)
   2-hydroxy-17beta-estradiol-4-S-glutathione → pmet_HMR_2106_REV  (cytosol)

4740. (reversible) (arm)
   2-hydroxy-17beta-estradiol-4-S-glutathione → pmet_HMR_2107_REV  (mitochondria)

4741. (reversible) (arm)
   2-hydroxy-17beta-estradiol-4-S-glutathione → pmet_HMR_2108_REV  (endoplasmic reticulum)

4742. (reversible) (arm)
   2-hydroxy-17beta-estradiol-1-S-glutathione → pmet_HMR_2110_REV  (cytosol)

4743. (reversible) (arm)
   2-hydroxy-17beta-estradiol-1-S-glutathione → pmet_HMR_2111_REV  (mitochondria)

4744. (reversible) (arm)
   2-hydroxy-17beta-estradiol-1-S-glutathione → pmet_HMR_2112_REV  (endoplasmic reticulum)

4745. (reversible) (arm)
   fatty acid-LD-SM pool + sphinganine → pmet_HMR_0753_REV  (cytosol)

4746. (reversible) (arm)
   glycerol + NADP+ → pmet_HMR_0453_REV  (cytosol)

4747. (reversible) (arm)
   glycerone + Pi → pmet_HMR_4390_REV  (extracellular)

4748. (reversible) (arm)
   CTP + phosphatidate-LD-PI pool → pmet_HMR_0607_REV  (cytosol)

4749. (reversible) (arm)
   GDP-L-fucose + type I B glycolipid → pmet_HMR_0873_REV  (cytosol)

4750. (reversible) (arm)
   [protein]-L-serine + dolichyl-phosphate-D-mannose → pmet_HMR_8378_REV  (cytosol)

4751. (reversible) (arm)
   prostaglandin E2 → pmet_HMR_1321_REV  (cytosol)

4752. (reversible) (arm)
   2-arachidonoylglycerol + Pi → pmet_HMR_1352_REV  (cytosol)

4753. (reversible) (arm)
   S-(PGJ2)-glutathione → pmet_HMR_1367_REV  (cytosol)

4754. (reversible) (arm)
   S-(PGA2)-glutathione → pmet_HMR_1370_REV  (cytosol)

4755. (reversible) (arm)
   S-(9-deoxy-delta9,12-PGD2)-glutathione → pmet_HMR_1379_REV  (cytosol)

4756. (reversible) (arm)
   S-(9-deoxy-delta12-PGD2)-glutathione → pmet_HMR_1384_REV  (cytosol)

4757. (reversible) (arm)
   H2O + prostaglandin H1 → pmet_HMR_1393_REV  (endoplasmic reticulum)

4758. (reversible) (arm)
   prostaglandin H1 → pmet_HMR_1394_REV  (cytosol)

4759. (reversible) (arm)
   prostaglandin E1 → pmet_HMR_1395_REV  (cytosol)

4760. (reversible) (arm)
   S-(PGA1)-glutathione → pmet_HMR_1398_REV  (cytosol)

4761. (reversible) (arm)
   2-acetyl-1-alkyl-sn-glycero-3-phosphocholine + CMP → pmet_HMR_7610_REV  (cytosol)

4762. (reversible) (arm)
   3alpha,7alpha,12alpha-trihydroxy-5beta-cholestanate → pmet_HMR_1619_REV  (endoplasmic reticulum)

4763. (reversible) (arm)
   3alpha,7alpha,12alpha-trihydroxy-5beta-cholestanate → pmet_HMR_1620_REV  (mitochondria)

4764. (reversible) (arm)
   5beta-cholestane-3alpha,7alpha,26-triol + NAD+ → pmet_HMR_1684_REV  (cytosol)

4765. (reversible) (arm)
   3alpha,7alpha-dihydroxy-5beta-cholestanate + H+ + NADH → pmet_HMR_1692_REV  (cytosol)

4766. (reversible) (arm)
   3alpha,7alpha-dihydroxy-5beta-cholestanate → pmet_HMR_1694_REV  (mitochondria)

4767. (reversible) (arm)
   ATP + chenodiol + CoA → pmet_HMR_1726_REV  (cytosol)

4768. (reversible) (arm)
   ATP + chenodiol + CoA → pmet_HMR_1727_REV  (endoplasmic reticulum)

4769. (reversible) (arm)
   5beta-cholestane-3alpha,7alpha,12alpha,27-tetraol + H2O + NADP+ → pmet_HMR_1802_REV  (mitochondria)

4770. (reversible) (arm)
   5beta-cholestane-3alpha,7alpha,12alpha,24s,25-pentol + NADP+ → pmet_HMR_1813_REV  (endoplasmic reticulum)

4771. (reversible) (arm)
   AMP + deoxycholoyl-CoA + PPi → pmet_HMR_1832_REV  (cytosol)

4772. (reversible) (arm)
   AMP + deoxycholoyl-CoA + PPi → pmet_HMR_1833_REV  (endoplasmic reticulum)

4773. (reversible) (arm)
   ATP + cholate + CoA → pmet_HMR_1848_REV  (endoplasmic reticulum)

4774. (reversible) (arm)
   2 ferrocytochrome B5 + NAD+ → pmet_HMR_3992_REV  (cytosol)

4775. (reversible) (arm)
   deamido-NAD + PPi → pmet_HMR_4257_REV  (cytosol)

4776. (reversible) (arm)
   cysteamine + pantothenate → pmet_HMR_4717_REV  (cytosol)

4777. (reversible) (arm)
   ATP + N-pantothenoylcysteine → pmet_HMR_4730_REV  (cytosol)

4778. (reversible) (arm)
   ATP + N-pantothenoylcysteine → pmet_HMR_4731_REV  (mitochondria)

4779. (reversible) (arm)
   NAD+ + THF → pmet_HMR_4332_REV  (cytosol)

4780. (reversible) (arm)
   NADP+ + THF → pmet_HMR_4333_REV  (cytosol)

4781. (reversible) (arm)
   NADP+ + THF → pmet_HMR_4335_REV  (mitochondria)

4782. (reversible) (arm)
   5,10-methylene-THF + NAD+ → pmet_HMR_4440_REV  (mitochondria)

4783. (reversible) (arm)
   5,10-methenyl-THF + H2O → pmet_HMR_4505_REV  (mitochondria)

4784. (reversible) (arm)
   dihydrofolate + NAD+ → pmet_HMR_4654_REV  (cytosol)

4785. (reversible) (arm)
   dihydrofolate + NADP+ → pmet_HMR_4655_REV  (cytosol)

4786. (reversible) (arm)
   H2O + O2-4a-cyclic-tetrahydrobiopterin → pmet_HMR_4539_REV  (cytosol)

4787. (reversible) (arm)
   H2O + O2-4a-cyclic-tetrahydrobiopterin → pmet_HMR_4540_REV  (nucleus)

4788. (reversible) (arm)
   quinonoid dihydrobiopterin → pmet_HMR_4541_REV  (cytosol)

4789. (reversible) (arm)
   quinonoid dihydrobiopterin → pmet_HMR_4542_REV  (nucleus)

4790. (reversible) (arm)
   H2O + quinonoid dihydrobiopterin → pmet_HMR_4543_REV  (cytosol)

4791. (reversible) (arm)
   H2O + quinonoid dihydrobiopterin → pmet_HMR_4544_REV  (nucleus)

4792. (reversible) (arm)
   11-cis-retinol + NAD+ → pmet_HMR_6638_REV  (cytosol)

4793. (reversible) (arm)
   9-cis-retinol + NAD+ → pmet_HMR_6644_REV  (cytosol)

4794. (reversible) (arm)
   9-cis-retinoate + H+ + NADH → pmet_HMR_6652_REV  (endoplasmic reticulum)

4795. (reversible) (arm)
   4-oxo-9-cis-retinoyl-beta-glucuronide + UDP → pmet_HMR_6668_REV  (cytosol)

4796. (reversible) (arm)
   9-cis-4-oxo-13,14-dihydro-retinoate + NADP+ → pmet_HMR_6670_REV  (cytosol)

4797. (reversible) (arm)
   11-cis-retinyl-palmitate + CoA → pmet_HMR_6671_REV  (cytosol)

4798. (reversible) (arm)
   H+ + NADH + retinoate → pmet_HMR_6674_REV  (endoplasmic reticulum)

4799. (reversible) (arm)
   13-cis-retinoate + H+ + NADH → pmet_HMR_6675_REV  (cytosol)

4800. (reversible) (arm)
   13-cis-retinoate + H+ + NADH → pmet_HMR_6676_REV  (endoplasmic reticulum)

4801. (reversible) (arm)
   11-cis-retinol + NADP+ → pmet_HMR_8709_REV  (cytosol)

4802. (reversible) (arm)
   hydroxide + melatonin → pmet_HMR_4548_REV  (cytosol)

4803. (reversible) (arm)
   6-hydroxymelatonin + sulfite → pmet_HMR_4549_REV  (cytosol)

4804. (reversible) (arm)
   5-hydroxytryptophol + NADP+ → pmet_HMR_4561_REV  (cytosol)

4805. (reversible) (arm)
   cob(I)alamin + triphosphate → pmet_HMR_8615_REV  (mitochondria)

4806. (reversible) (arm)
   cobamide-coenzyme + triphosphate → pmet_HMR_8616_REV  (mitochondria)

4807. (reversible) (arm)
   calcidiol + H+ + NADPH + O2 → pmet_HMR_2130_REV  (mitochondria)

4808. (reversible) (arm)
   gamma-carboxyethyl-hydroxychroman + glucuronate → pmet_HMR_6492_REV  (cytosol)

4809. (reversible) (arm)
   benzo[a]pyrene-4,5-oxide + GSH → pmet_HMR_6995_REV  (cytosol)

4810. (reversible) (arm)
   aflatoxin M1-8,9-epoxide + H2O + NADP+ → pmet_HMR_7019_REV  (cytosol)

4811. (reversible) (arm)
   bromobenzene-2,3-oxide + H2O + NADP+ → pmet_HMR_7048_REV  (cytosol)

4812. (reversible) (arm)
   chloride + H2O2 → pmet_HMR_6535_REV  (cytosol)

4813. (reversible) (arm)
   H2O + nitryl-chloride → pmet_HMR_6536_REV  (cytosol)

4814. (reversible) (arm)
   carbonate → pmet_HMR_5406_REV  (cytosol)

4815. (reversible) (arm)
   carbonate → pmet_HMR_8751_REV  (mitochondria)

4816. (reversible) (arm)
   ADP + fructoselysine-3-phosphate → pmet_HMR_9466_REV  (cytosol)

4817. (reversible) (arm)
   ATP + fructoseglycine → pmet_HMR_9467_REV  (cytosol)

4818. (reversible) (arm)
   (ADP-D-ribosyl)n-acceptor + H+ + nicotinamide → pmet_HMR_9487_REV  (cytosol)

4819. (reversible) (arm)
   peptidylproline-(omega=180) → pmet_HMR_9492_REV  (cytosol)

4820. (reversible) (arm)
   glycylpeptide + myristoyl-CoA → pmet_HMR_9512_REV  (cytosol)

4821. (reversible) (arm)
   queuine + tRNA-guanine → pmet_HMR_9518_REV  (cytosol)

4822. (reversible) (arm)
   SAM + tRNA-guanine → pmet_HMR_9519_REV  (cytosol)

4823. (reversible) (arm)
   NAD+ + reduced vitamin K → pmet_HMR_9538_REV  (cytosol)

4824. (reversible) (arm)
   ATP + RNA-3-terminal-phosphate → pmet_HMR_9546_REV  (cytosol)

4825. (reversible) (arm)
   butyrate → pmet_HMR_0155_REV  (cytosol)

4826. (reversible) (arm)
   valeric acid → pmet_HMR_0164_REV  (cytosol)

4827. (reversible) (arm)
   hexanoic acid → pmet_HMR_0167_REV  (cytosol)

4828. (reversible) (arm)
   heptylic acid → pmet_HMR_0170_REV  (cytosol)

4829. (reversible) (arm)
   octanoic acid → pmet_HMR_0173_REV  (cytosol)

4830. (reversible) (arm)
   nonanoic acid → pmet_HMR_0176_REV  (cytosol)

4831. (reversible) (arm)
   decanoic acid → pmet_HMR_0179_REV  (cytosol)

4832. (reversible) (arm)
   undecylic acid → pmet_HMR_0183_REV  (cytosol)

4833. (reversible) (arm)
   FAD → pmet_HMR_6512_REV  (extracellular)

4834. (reversible) (arm)
   UTP → pmet_HMR_7796_REV  (nucleus)

4835. (reversible) (arm)
   TAG-LD pool → pmet_HMR_0664_REV  (endoplasmic reticulum)

4836. (reversible) (arm)
   ceramide pool → pmet_HMR_0730_REV  (endoplasmic reticulum)

4837. (reversible) (arm)
   glucose-6-phosphate → pmet_HMR_4856_REV  (endoplasmic reticulum)

4838. (arm)
   oxalosuccinate → pmet_HMR_4113  (peroxisome)

4839. (No1)
   4.76463e-06 prot_O75874 + pmet_HMR_4113 → AKG + CO2  (peroxisome)

4840. (No1)
   AKG + O2 + phytanoyl-CoA + 4.91541 prot_O14832 → 2-hydroxyphytanoyl-CoA + CO2 + succinate  (peroxisome)

4841. (arm)
   2-hydroxyphytanoyl-CoA → pmet_HMR_3486  (peroxisome)

4842. (No1)
   pmet_HMR_3486 + 2.05761e-06 prot_Q9UJ83 → 2(S)-pristanal + formyl-CoA  (peroxisome)

4843. (No1)
   2(S)-pristanal + H2O + NAD+ + 4.91541 prot_O14832 → (2R,6S,10S)-pristanate + H+ + NADH  (peroxisome)

4844. (arm)
   (2R,6S,10S)-pristanate + ATP + CoA → pmet_HMR_3489  (peroxisome)

4845. (No1)
   4.59137e-06 prot_O60488 + pmet_HMR_3489 → (2S)-pristanoyl-CoA + AMP + PPi  (peroxisome)

4846. (arm)
   (2S)-pristanoyl-CoA + O2 → pmet_HMR_3498  (peroxisome)

4847. (No1)
   12.5957 prot_O15254 + pmet_HMR_3498 → H2O2 + trans-2,3-dehydropristanoyl-CoA  (peroxisome)

4848. (No1)
   H2O + trans-2,3-dehydropristanoyl-CoA + 1.52877e-07 prot_Q08426 → 3-hydroxypristanoyl-CoA  (peroxisome)

4849. (arm)
   3-hydroxypristanoyl-CoA + NAD+ → pmet_HMR_3503  (peroxisome)

4850. (No1)
   1.52877e-07 prot_Q08426 + pmet_HMR_3503 → 3-ketopristanoyl-CoA + H+ + NADH  (peroxisome)

4851. (arm)
   3-ketopristanoyl-CoA + CoA → pmet_HMR_3505  (peroxisome)

4852. (No1)
   1.87688e-05 prot_P09110 + pmet_HMR_3505 → 4,8,12-trimethyltridecanoyl-CoA + propanoyl-CoA  (peroxisome)

4853. (arm)
   4,8,12-trimethyltridecanoyl-CoA + O2 → pmet_HMR_3506  (peroxisome)

4854. (No1)
   12.5957 prot_O15254 + pmet_HMR_3506 → (4R,8R,12R)-trimethyl-(2E)-tridecenoyl-CoA + H2O2  (peroxisome)

4855. (No1)
   (4R,8R,12R)-trimethyl-(2E)-tridecenoyl-CoA + H2O + 1.52877e-07 prot_Q08426 → 3(R)-hydroxy-(4R,8R,12R)-trimethyl-tridecanoyl-CoA  (peroxisome)

4856. (arm)
   3(R)-hydroxy-(4R,8R,12R)-trimethyl-tridecanoyl-CoA + NAD+ → pmet_HMR_3509  (peroxisome)

4857. (No1)
   1.52877e-07 prot_Q08426 + pmet_HMR_3509 → 3-oxo-(4R,8R,12R)-trimethyl-tridecanoyl-CoA + H+ + NADH  (peroxisome)

4858. (arm)
   3-oxo-(4R,8R,12R)-trimethyl-tridecanoyl-CoA + CoA → pmet_HMR_3510  (peroxisome)

4859. (No1)
   1.87688e-05 prot_P09110 + pmet_HMR_3510 → (2R,6R,10R)-trimethyl-hendecanoyl-CoA + acetyl-CoA  (peroxisome)

4860. (No1)
   (2R,6R,10R)-trimethyl-hendecanoyl-CoA + 4.56121e-06 prot_Q9UHK6 → (2S,6R,10R)-trimethyl-hendecanoyl-CoA  (peroxisome)

4861. (arm)
   (2S,6R,10R)-trimethyl-hendecanoyl-CoA + O2 → pmet_HMR_3512  (peroxisome)

4862. (No1)
   12.5957 prot_O15254 + pmet_HMR_3512 → (2S,6R,10R)-trimethyl-(2E)-hendecenoyl-CoA + H2O2  (peroxisome)

4863. (No1)
   (2S,6R,10R)-trimethyl-(2E)-hendecenoyl-CoA + H2O + 1.52877e-07 prot_Q08426 → 3(R)-hydroxy-(2S,6R,10)-trimethyl-hendecanoyl-CoA  (peroxisome)

4864. (arm)
   3(R)-hydroxy-(2S,6R,10)-trimethyl-hendecanoyl-CoA + NAD+ → pmet_HMR_3514  (peroxisome)

4865. (No1)
   1.52877e-07 prot_Q08426 + pmet_HMR_3514 → 3-oxo-(2S,6R,10R)-trimethyl-hendecanoyl-CoA + H+ + NADH  (peroxisome)

4866. (arm)
   3-oxo-(2S,6R,10R)-trimethyl-hendecanoyl-CoA + CoA → pmet_HMR_3515  (peroxisome)

4867. (No1)
   1.87688e-05 prot_P09110 + pmet_HMR_3515 → 4(R),8-dimethyl-nonanoyl-CoA + propanoyl-CoA  (peroxisome)

4868. (No2)
   1.87688e-05 prot_Q9ULV0 + pmet_HMR_3515 → 4(R),8-dimethyl-nonanoyl-CoA + propanoyl-CoA  (peroxisome)

4869. (No2)
   1.41723e-06 prot_P51659 + pmet_HMR_3514 → 3-oxo-(2S,6R,10R)-trimethyl-hendecanoyl-CoA + H+ + NADH  (peroxisome)

4870. (No2)
   12.5957 prot_Q15067 + pmet_HMR_3512 → (2S,6R,10R)-trimethyl-(2E)-hendecenoyl-CoA + H2O2  (peroxisome)

4871. (No2)
   1.87688e-05 prot_Q9ULV0 + pmet_HMR_3510 → (2R,6R,10R)-trimethyl-hendecanoyl-CoA + acetyl-CoA  (peroxisome)

4872. (No2)
   1.41723e-06 prot_P51659 + pmet_HMR_3509 → 3-oxo-(4R,8R,12R)-trimethyl-tridecanoyl-CoA + H+ + NADH  (peroxisome)

4873. (No2)
   12.5957 prot_Q15067 + pmet_HMR_3506 → (4R,8R,12R)-trimethyl-(2E)-tridecenoyl-CoA + H2O2  (peroxisome)

4874. (No2)
   1.87688e-05 prot_Q9ULV0 + pmet_HMR_3505 → 4,8,12-trimethyltridecanoyl-CoA + propanoyl-CoA  (peroxisome)

4875. (No2)
   1.41723e-06 prot_P51659 + pmet_HMR_3503 → 3-ketopristanoyl-CoA + H+ + NADH  (peroxisome)

4876. (No2)
   12.5957 prot_Q15067 + pmet_HMR_3498 → H2O2 + trans-2,3-dehydropristanoyl-CoA  (peroxisome)

4877. (reversible) (arm)
   (2S)-pristanoyl-CoA + AMP + PPi → pmet_HMR_3489_REV  (peroxisome)

4878. (reversible) (No1)
   4.59137e-06 prot_O60488 + pmet_HMR_3489_REV → (2R,6S,10S)-pristanate + ATP + CoA  (peroxisome)